One subsystem of Generic genome-scale metabolic model of Homo sapiens (QuantitativeBiology/ai-hackathon-humangem), a genome-scale metabolic model of Homo sapiens: 68 reactions and 9 genes.

1. Propanoyl-CoA hydrolase, EC 3.1.2.2
   H2O + propanoyl-CoA → CoA + H+ + propanoate  (cytosol)
   Genes: ACOT7
   Evidence: PMID 11013297, 11013297

2. Lauroyl-CoA hydrolase, EC 3.1.2.2
   H2O + lauroyl-CoA → CoA + H+ + lauric acid  (cytosol)
   Genes: ACOT1 or ACOT7 or BAAT or ACOT13

3. Tridecanoyl-CoA hydrolase, EC 3.1.2.2
   H2O + tridecanoyl-CoA → CoA + H+ + tridecylic acid  (cytosol)
   Genes: ACOT1 or ACOT7 or BAAT or ACOT13

4. Myristoyl-CoA hydrolase, EC 3.1.2.2
   H2O + myristoyl-CoA → CoA + H+ + myristic acid  (cytosol)
   Genes: ACOT1 or ACOT7 or BAAT or ACOT13 or THEM4

5. (9E)-tetradecenoyl-CoA hydrolase, EC 3.1.2.2
   (9E)-tetradecenoyl-CoA + H2O → (9E)-tetradecenoic acid + CoA + H+  (cytosol)
   Genes: ACOT1 or ACOT7 or BAAT or ACOT13 or THEM4

6. (7Z)-tetradecenoyl-CoA hydrolase, EC 3.1.2.2
   (7Z)-tetradecenoyl-CoA + H2O → (7Z)-tetradecenoic acid + CoA + H+  (cytosol)
   Genes: ACOT1 or ACOT7 or BAAT or ACOT13 or THEM4

7. 5-tetradecenoyl-CoA hydrolase, EC 3.1.2.2
   5-tetradecenoyl-CoA + H2O → CoA + H+ + physeteric acid  (cytosol)
   Genes: ACOT1 or ACOT7 or BAAT or THEM4

8. Pentadecanoyl-CoA hydrolase, EC 3.1.2.2
   H2O + pentadecanoyl-CoA → CoA + H+ + pentadecylic acid  (cytosol)
   Genes: ACOT1 or ACOT7 or BAAT or ACOT13 or THEM4

9. Palmitoyl-CoA hydrolase, EC 3.1.2.2
   H2O + palmitoyl-CoA → CoA + H+ + palmitate  (cytosol)
   Genes: ACOT1 or ACOT7 or BAAT or ACOT13 or THEM4

10. Palmitoleoyl-CoA hydrolase, EC 3.1.2.2
   H2O + palmitoleoyl-CoA → CoA + H+ + palmitolate  (cytosol)
   Genes: ACOT1 or ACOT7 or BAAT or ACOT13 or THEM4

11. 7-hexadecenoyl-CoA hydrolase, EC 3.1.2.2
   7-hexadecenoyl-CoA + H2O → 7-palmitoleic acid + CoA + H+  (cytosol)
   Genes: ACOT1 or ACOT7 or BAAT or ACOT13 or THEM4

12. Heptadecanoyl-CoA hydrolase, EC 3.1.2.2
   H2O + heptadecanoyl-CoA → CoA + H+ + margaric acid  (cytosol)
   Genes: ACOT1 or ACOT7 or BAAT or ACOT13 or THEM4

13. (10Z)-heptadecenoyl-CoA hydrolase, EC 3.1.2.2
   (10Z)-heptadecenoyl-CoA + H2O → (10Z)-heptadecenoic acid + CoA + H+  (cytosol)
   Genes: ACOT1 or ACOT7 or BAAT or THEM4

14. 9-heptadecenoyl-CoA hydrolase, EC 3.1.2.2
   9-heptadecenoyl-CoA + H2O → 9-heptadecylenic acid + CoA + H+  (cytosol)
   Genes: ACOT1 or ACOT7 or BAAT or ACOT13 or THEM4

15. Stearoyl-CoA hydrolase, EC 3.1.2.2
   H2O + stearoyl-CoA → CoA + H+ + stearate  (cytosol)
   Genes: ACOT1 or ACOT7 or BAAT or ACOT13 or THEM4
   Evidence: PMID 10092594, 9153233, 16103133, 16940157, 16103133, 16940157, 10578051, 16103133, 16940157, 16103133, 16940157, 16103133, 16940157, 16940157

16. (13Z)-octadecenoyl-CoA hydrolase, EC 3.1.2.2
   (13Z)-octadecenoyl-CoA + H2O → (13Z)-octadecenoic acid + CoA + H+  (cytosol)
   Genes: ACOT1 or ACOT7 or BAAT or ACOT13 or THEM4

17. Cis-vaccenoyl-CoA hydrolase, EC 3.1.2.2
   cis-vaccenoyl-CoA + H2O → cis-vaccenic acid + CoA + H+  (cytosol)
   Genes: ACOT1 or ACOT7 or BAAT or ACOT13 or THEM4

18. Oleoyl-CoA hydrolase, EC 3.1.2.2
   H2O + oleoyl-CoA → CoA + H+ + oleate  (cytosol)
   Genes: ACOT1 or ACOT7 or BAAT or ACOT13 or THEM4

19. (9E)-octadecenoyl-CoA hydrolase, EC 3.1.2.2
   (9E)-octadecenoyl-CoA + H2O → CoA + elaidate + H+  (cytosol)
   Genes: ACOT1 or ACOT7 or BAAT or ACOT13 or THEM4

20. (7Z)-octadecenoyl-CoA hydrolase, EC 3.1.2.2
   (7Z)-octadecenoyl-CoA + H2O → (7Z)-octadecenoic acid + CoA + H+  (cytosol)
   Genes: ACOT1 or ACOT7 or BAAT or ACOT13 or THEM4

21. (6Z,9Z)-octadecadienoyl-CoA hydrolase, EC 3.1.2.2
   (6Z,9Z)-octadecadienoyl-CoA + H2O → (6Z,9Z)-octadecadienoic acid + CoA + H+  (cytosol)
   Genes: ACOT1 or ACOT7 or BAAT or ACOT13 or THEM4

22. Nonadecanoyl-CoA hydrolase, EC 3.1.2.2
   H2O + nonadecanoyl-CoA → CoA + H+ + nonadecylic acid  (cytosol)
   Genes: ACOT1 or BAAT or ACOT6

23. Eicosanoyl-CoA hydrolase, EC 3.1.2.2
   eicosanoyl-CoA + H2O → CoA + eicosanoate + H+  (cytosol)
   Genes: ACOT1 or BAAT or ACOT6
   Evidence: PMID 10092594, 9153233, 16103133, 16940157, 16103133, 16940157, 10578051, 16103133, 16940157, 16103133, 16940157, 16103133, 16940157, 16940157

24. (13Z)-eicosenoyl-CoA hydrolase, EC 3.1.2.2
   (13Z)-eicosenoyl-CoA + H2O → (13Z)-eicosenoic acid + CoA + H+  (cytosol)
   Genes: ACOT1 or BAAT or ACOT6

25. (11Z)-eicosenoyl-CoA hydrolase, EC 3.1.2.2
   (11Z)-eicosenoyl-CoA + H2O → cis-gondoic acid + CoA + H+  (cytosol)
   Genes: ACOT1 or BAAT or ACOT6

26. 9-eicosenoyl-CoA hydrolase, EC 3.1.2.2
   9-eicosenoyl-CoA + H2O → 9-eicosenoic acid + CoA + H+  (cytosol)
   Genes: ACOT1 or BAAT or ACOT6

27. (8Z,11Z)-eicosadienoyl-CoA hydrolase, EC 3.1.2.2
   (8Z,11Z)-eicosadienoyl-CoA + H2O → 8,11-eicosadienoic acid + CoA + H+  (cytosol)
   Genes: ACOT1 or BAAT or ACOT6

28. (5Z,8Z,11Z)-eicosatrienoyl-CoA hydrolase, EC 3.1.2.2
   (5Z,8Z,11Z)-eicosatrienoyl-CoA + H2O → CoA + H+ + mead acid  (cytosol)
   Genes: ACOT1 or BAAT or ACOT6

29. Heneicosanoyl-CoA hydrolase, EC 3.1.2.2
   H2O + heneicosanoyl-CoA → CoA + H+ + heneicosanoic acid  (cytosol)
   Genes: BAAT or ACOT6

30. Docosanoyl-CoA hydrolase, EC 3.1.2.2
   docosanoyl-CoA + H2O → behenic acid + CoA + H+  (cytosol)
   Genes: BAAT or ACOT6
   Evidence: PMID 10092594, 9153233, 16103133, 16940157, 16103133, 16940157, 10578051, 16103133, 16940157, 16103133, 16940157, 16103133, 16940157, 16940157

31. (13Z)-docosenoyl-CoA hydrolase, EC 3.1.2.2
   (13Z)-docosenoyl-CoA + H2O → cis-erucic acid + CoA + H+  (cytosol)
   Genes: BAAT or ACOT6

32. (11Z)-docosenoyl-CoA hydrolase, EC 3.1.2.2
   (11Z)-docosenoyl-CoA + H2O → cis-cetoleic acid + CoA + H+  (cytosol)
   Genes: BAAT or THEM4

33. Tricosanoyl-CoA hydrolase, EC 3.1.2.2
   H2O + tricosanoyl-CoA → CoA + H+ + tricosanoic acid  (cytosol)
   Genes: BAAT or ACOT6

34. Tetracosenoyl-CoA hydrolase, EC 3.1.2.2
   H2O + tetracosanoyl-CoA → CoA + H+ + lignocerate  (cytosol)
   Genes: BAAT or THEM4
   Evidence: PMID 10092594, 9153233, 16103133, 16940157, 16103133, 16940157, 10578051, 16103133, 16940157, 16103133, 16940157, 16103133, 16940157, 16940157

35. (15Z)-tetracosenoyl-CoA hydrolase, EC 3.1.2.2
   (15Z)-tetracosenoyl-CoA + H2O → CoA + H+ + nervonic acid  (cytosol)
   Genes: BAAT or ACOT6

36. Hexacosanoyl-CoA hydrolase, EC 3.1.2.2
   H2O + hexacosanoyl-CoA → cerotic acid + CoA + H+  (cytosol)
   Genes: BAAT or ACOT6

37. Hexacosenoyl-CoA hydrolase, EC 3.1.2.2
   H2O + hexacosenoyl-CoA → CoA + H+ + ximenic acid  (cytosol)
   Genes: BAAT or ACOT6

38. Linolenoyl-CoA hydrolase, EC 3.1.2.2
   H2O + linolenoyl-CoA → CoA + H+ + linolenate  (cytosol)
   Genes: ACOT1 or ACOT7 or BAAT

39. (6Z,9Z,12Z,15Z)-octadecatetraenoyl-CoA hydrolase, EC 3.1.2.2
   (6Z,9Z,12Z,15Z)-octadecatetraenoyl-CoA + H2O → CoA + H+ + stearidonic acid  (cytosol)
   Genes: ACOT1 or ACOT7 or BAAT or THEM4

40. (8Z,11Z,14Z,17Z)-eicosatetraenoyl-CoA hydrolase, EC 3.1.2.2
   (8Z,11Z,14Z,17Z)-eicosatetraenoyl-CoA + H2O → CoA + H+ + omega-3-arachidonic acid  (cytosol)
   Genes: ACOT1 or BAAT or ACOT6

41. (5Z,8Z,11Z,14Z,17Z)-eicosapentaenoyl-CoA hydrolase, EC 3.1.2.2
   (5Z,8Z,11Z,14Z,17Z)-eicosapentaenoyl-CoA + H2O → CoA + EPA + H+  (cytosol)
   Genes: ACOT1 or BAAT or ACOT6

42. (7Z,10Z,13Z,16Z,19Z)-docosapentaenoyl-CoA hydrolase, EC 3.1.2.2
   (7Z,10Z,13Z,16Z,19Z)-docosapentaenoyl-CoA + H2O → CoA + DPA + H+  (cytosol)
   Genes: BAAT or ACOT6

43. (9Z,12Z,15Z,18Z,21Z)-tetracosapentaenoyl-CoA hydrolase, EC 3.1.2.2
   (9Z,12Z,15Z,18Z,21Z)-tetracosapentaenoyl-CoA + H2O → (9Z,12Z,15Z,18Z,21Z)-TPA + CoA + H+  (cytosol)
   Genes: BAAT or ACOT6

44. (6Z,9Z,12Z,15Z,18Z,21Z)-tetracosahexaenoyl-CoA hydrolase, EC 3.1.2.2
   (6Z,9Z,12Z,15Z,18Z,21Z)-tetracosahexaenoyl-CoA + H2O → (6Z,9Z,12Z,15Z,18Z,21Z)-THA + CoA + H+  (cytosol)
   Genes: BAAT or ACOT6

45. (4Z,7Z,10Z,13Z,16Z,19Z)-docosahexaenoyl-CoA hydrolase, EC 3.1.2.2
   (4Z,7Z,10Z,13Z,16Z,19Z)-docosahexaenoyl-CoA + H2O → CoA + DHA + H+  (cytosol)
   Genes: BAAT or ACOT6

46. (11Z,14Z,17Z)-eicosatrienoyl-CoA hydrolase, EC 3.1.2.2
   (11Z,14Z,17Z)-eicosatrienoyl-CoA + H2O → (11Z,14Z,17Z)-eicosatrienoic acid + CoA + H+  (cytosol)
   Genes: ACOT1 or ACOT7 or BAAT

47. 13,16,19-docosatrienoyl-CoA hydrolase, EC 3.1.2.2
   13,16,19-docosatrienoyl-CoA + H2O → 13,16,19-docosatrienoic acid + CoA + H+  (cytosol)
   Genes: BAAT or ACOT6

48. 10,13,16,19-docosatetraenoyl-CoA hydrolase, EC 3.1.2.2
   10,13,16,19-docosatetraenoyl-CoA + H2O → 10,13,16,19-docosatetraenoic acid + CoA + H+  (cytosol)
   Genes: BAAT or ACOT6

49. 12,15,18,21-tetracosatetraenoyl-CoA hydrolase, EC 3.1.2.2
   12,15,18,21-tetracosatetraenoyl-CoA + H2O → 12,15,18,21-tetracosatetraenoic acid + CoA + H+  (cytosol)
   Genes: BAAT or ACOT6

50. Linoleoyl-CoA hydrolase, EC 3.1.2.2
   H2O + linoleoyl-CoA → CoA + H+ + linoleate  (cytosol)
   Genes: ACOT1 or ACOT7 or BAAT or ACOT13 or THEM4

51. Gamma-linolenoyl-CoA hydrolase, EC 3.1.2.2
   gamma-linolenoyl-CoA + H2O → CoA + gamma-linolenate + H+  (cytosol)
   Genes: ACOT1 or ACOT7 or BAAT or ACOT13 or THEM4

52. Dihomo-gamma-linolenoyl-CoA hydrolase, EC 3.1.2.2
   dihomo-gamma-linolenoyl-CoA + H2O → CoA + dihomo-gamma-linolenate + H+  (cytosol)
   Genes: ACOT1 or ACOT7 or BAAT or ACOT13 or THEM4

53. Arachidonyl-CoA hydrolase, EC 3.1.2.2
   arachidonoyl-CoA + H2O → arachidonate + CoA + H+  (cytosol)
   Genes: ACOT1 or ACOT7 or BAAT or ACOT13 or THEM4

54. (7Z,10Z,13Z,16Z)-docosatetraenoyl-CoA hydrolase, EC 3.1.2.2
   (7Z,10Z,13Z,16Z)-docosatetraenoyl-CoA + H2O → adrenic acid + CoA + H+  (cytosol)
   Genes: BAAT or ACOT6

55. (9Z,12Z,15Z,18Z)-tetracosatetraenoyl-CoA hydrolase, EC 3.1.2.2
   (9Z,12Z,15Z,18Z)-tetracosatetraenoyl-CoA + H2O → (9Z,12Z,15Z,18Z)-TTA + CoA + H+  (cytosol)
   Genes: BAAT or ACOT6

56. (6Z,9Z,12Z,15Z,18Z)-tetracosapentaenoyl-CoA hydrolase, EC 3.1.2.2
   (6Z,9Z,12Z,15Z,18Z)-tetracosapentaenoyl-CoA + H2O → (6Z,9Z,12Z,15Z,18Z)-TPA + CoA + H+  (cytosol)
   Genes: BAAT or ACOT6

57. (4Z,7Z,10Z,13Z,16Z)-docosapentaenoyl-CoA hydrolase, EC 3.1.2.2
   (4Z,7Z,10Z,13Z,16Z)-docosapentaenoyl-CoA + H2O → (4Z,7Z,10Z,13Z,16Z)-DPA + CoA + H+  (cytosol)
   Genes: BAAT or THEM4

58. (11Z,14Z)-eicosadienoyl-CoA hydrolase, EC 3.1.2.2
   (11Z,14Z)-eicosadienoyl-CoA + H2O → (11Z,14Z)-eicosadienoic acid + CoA + H+  (cytosol)
   Genes: ACOT1 or BAAT or ACOT6

59. (13Z,16Z)-docosadienoyl-CoA hydrolase, EC 3.1.2.2
   (13Z,16Z)-docosadienoyl-CoA + H2O → (13Z,16Z)-docosadienoic acid + CoA + H+  (cytosol)
   Genes: BAAT or ACOT6

60. 10,13,16-docosatrienoyl-CoA hydrolase, EC 3.1.2.2
   10,13,16-docosatrienoyl-CoA + H2O → (10Z,13Z,16Z)-docosatrienoic acid + CoA + H+  (cytosol)
   Genes: BAAT or THEM4

61. Propanoyl-CoA hydrolase (peroxisomal), EC 3.1.2.2
   H2O + propanoyl-CoA → CoA + H+ + propanoate  (peroxisome)
   Genes: ACOT8
   Evidence: PMID 11013297, 11013297

62. Acetyl-CoA hydrolase (peroxisomal), EC 3.1.2.27
   acetyl-CoA + H2O → acetate + CoA + H+  (peroxisome)
   Genes: ACOT8 or ACOT4
   Evidence: PMID 10092594, 16756494

63. Formyl-CoA hydrolase
   formyl-CoA + H2O → CoA + formate + H+  (peroxisome)
   Evidence: PMID 9166898

64. Formyl-CoA hydrolase
   formyl-CoA + H2O → CoA + formate + H+  (cytosol)
   Evidence: PMID 9166898

65. Butyryl-CoA hydrolase, EC 3.1.2.2
   butyryl-CoA + H2O → butyrate + CoA + H+  (cytosol)
   Genes: ACOT12

66. Octanoyl-CoA hydrolase, EC 3.1.2.2
   H2O + octanoyl-CoA → CoA + H+ + octanoic acid  (cytosol)
   Genes: ACOT7

67. Decanoyl-CoA hydrolase, EC 3.1.2.2
   decanoyl-CoA + H2O → CoA + decanoic acid + H+  (cytosol)
   Genes: ACOT7

68. Undecanoyl-CoA hydrolase, EC 3.1.2.2
   H2O + undecanoyl-CoA → CoA + H+ + undecylic acid  (cytosol)
   Genes: ACOT7

Genes: ACOT7, ACOT1, BAAT, ACOT13, THEM4, ACOT6, ACOT8, ACOT4, ACOT12

Subsystem: Acyl-CoA hydrolysis